AGORA2 Bifidobacterium animalis lactis V9: Fructose and mannose metabolism
Organism: Bifidobacterium animalis lactis V9
7 reactions and 8 genes.

- D-Fructose 1-phosphate <=> Dihydroxyacetone phosphate + D-Glyceraldehyde in the cytosol. D-Fructose 1-Phosphate D-Glyceraldehyde-3-Phosphate-Lyase (EC 4.1.2.13), encoded by 573236.5.peg.128.
- GDP + H+ + D-Mannose 1-phosphate => GDP-alpha-D-mannose(2-) + phosphate in the cytosol. Mannose-1-Phosphate Guanylyltransferase (GDP) (EC 2.7.7.22), encoded by 573236.5.peg.302.
- D-Mannose 6-phosphate <=> D-Fructose 6-phosphate in the cytosol. Mannose-6-Phosphate Isomerase (EC 5.3.1.8), encoded by 573236.5.peg.463.
- D-Fructose 6-phosphate + phosphate => Acetyl phosphate + D-Erythrose 4-phosphate + H2O in the cytosol. D-Fructose-6-phosphate D-erythrose-4-phosphate-lyase (EC 4.1.2.22), encoded by 573236.5.peg.980.
- H2O + mannotriose (beta-1,4) <=> D-Galactose + Melibiose in the cytosol. Alpha-galactosidase (EC 3.2.1.22), encoded by 573236.5.peg.1539 or 573236.5.peg.1598.
- D-glucose <=> D-Fructose in the cytosol. xylose isomerase (EC 5.3.1.5), encoded by 573236.5.peg.522.
- ATP + D-Fructose => ADP + D-Fructose 6-phosphate + H+ in the cytosol. Hexokinase (D-Fructose:ATP) (EC 2.7.1.1, 2.7.1.4), encoded by 573236.5.peg.1190.

Genes: 573236.5.peg.980, 573236.5.peg.128, 573236.5.peg.1190, 573236.5.peg.302, 573236.5.peg.463, 573236.5.peg.1539, 573236.5.peg.1598, 573236.5.peg.522